Urea cycle in Helicobacter pylori Hp H 11
Subsystem of AGORA2 Helicobacter pylori Hp H 11, a genome-scale metabolic model of Helicobacter pylori Hp H 11, version 2.01. It holds 5 reactions and 8 genes.
Reactions are grouped by the subsystem they have in other AGORA2 strains.

1. Arginase (ARGN), EC 3.5.3.1
   L-arginine + H2O -> Ornithine + Urea  (cytoplasm)
   Genes: AYS41_RS00680 or WP_000604444.1
   Rhea 20572; KEGG R00551; MetaNetX MNXR95945

2. Glycine Amidinotransferase, Cytosolic (GLYAMDTRc), EC 2.1.4.1
   L-arginine + Glycine <-> guanidinoacetic acid + Ornithine  (cytoplasm)
   Genes: WP_001155064.1 or AYS41_RS00470
   MetaNetX MNXR100312

3. Ornithine Decarboxylase (ORNDC), EC 4.1.1.17
   H+ + Ornithine -> CO2 + Putrescine  (cytoplasm)
   Genes: WP_000483623.1 or AYS41_RS02550
   Rhea 22967; KEGG R00670; MetaNetX MNXR102209

4. Spermidine Synthase (SPMS), EC 2.5.1.16
   S-Adenosylmethioninamine + Putrescine -> 5-Methylthioadenosine + H+ + Spermidine  (cytoplasm)
   Genes: WP_000265105.1 or AYS41_RS04980
   KEGG R01920; MetaNetX MNXR95860

5. L-Glutamate 5-Semialdehyde Dehydratase (Spontaneous) (G5SADs)
   L-Glutamate 5-semialdehyde -> 1-Pyrroline-5-carboxylate + H2O + H+  (cytoplasm)
   Rhea 28237; KEGG R03314; MetaNetX MNXR99897

Genes: AYS41_RS00680, WP_000604444.1, WP_001155064.1, AYS41_RS00470, WP_000483623.1, AYS41_RS02550, WP_000265105.1, AYS41_RS04980